1249653.3 (emmamglass/Bacterial_Pathogens_GENRE_Database): Valine, leucine and isoleucine degradation
Organism: Ehrlichia chaffeensis str. Liberty
10 reactions and 4 genes.
The model file names no subsystems; reactions are grouped by the subsystem or pathway that their identifiers have in BiGG, VMH, KEGG or MetaCyc, so a group may be only a fragment of its pathway.
The model names genes by KEGG entries, such as ech:ECH_0599. These are probably homologs, not this organism's own genes.

reaction | equation | compartment | EC | gene rule | PMID
rxn20619_c: Propionyl-Coa Carboxylase | Propionyl-CoA + ATP + H2CO3 -> D-methylmalonyl-CoA + ADP + Phosphate + H+ | cytosol | 6.4.1.3 | ech:ECH_0599 or ech:ECH_0487 | -
rxn02949_c: (S)-3-Hydroxyisobutyryl-CoA hydro-lyase | Methacrylyl-CoA + H2O <-> (S)-3-Hydroxyisobutyryl-CoA | cytosol | 4.2.1.17 | dex:HWD60_13890 | -
rxn35541_c: Enoyl-Coa Hydratase, 3-Hydroxyisovaleryl-Coa Forming | Dimethylacryloyl-CoA + H2O <-> 3-Hydroxyisovaleryl-CoA | cytosol | 4.2.1.17 | dex:HWD60_13890 | -
rxn37861_c: Unsaturated Acyl-Coa Hydratase | 2-methyl-3-hydroxy-butyryl-CoA <-> Tiglyl-CoA + H2O | cytosol | 4.2.1.17 | dex:HWD60_13890 | -
rxn35554_c: 3-methyl-2-oxobutanoate dehydrogenase, 4-Methyl-2-oxopentanoate transforming | 4MOP + TPP + H+ <-> 3-Methyl-1-hydroxybutyl-TPP + CO2 | cytosol | 1.2.4.4 | phm:PSMK_10410 | -
rxn07433_c: rxn07433 | Lipoamide + 3-Methyl-1-hydroxybutyl-TPP <-> S-(3-Methylbutanoyl)-dihydrolipoamide-E + TPP + H+ | cytosol | 1.2.4.4 | phm:PSMK_10410 | -
rxn07435_c: rxn07435 | 2-Methyl-1-hydroxybutyl-TPP + Lipoamide <-> S-(2-Methylbutanoyl)-dihydrolipoamide-E + TPP + H+ | cytosol | 1.2.4.4 | phm:PSMK_10410 | -
rxn35553_c: 3-methyl-2-oxobutanoate dehydrogenase, 3-Methyl-2-oxopentanoate transforming | 3MOP + TPP + H+ <-> CO2 + 2-Methyl-1-hydroxybutyl-TPP | cytosol | 1.2.4.4 | phm:PSMK_10410 | -
rxn35551_c: 3-methyl-2-oxobutanoate dehydrogenase, 2-Methyl-1-hydroxypropyl-ThPP transforming | 2-Methyl-1-hydroxypropyl-TPP + Lipoamide <-> TPP + S-(2-Methylpropionyl)-dihydrolipoamide | cytosol | 1.2.4.4 | phm:PSMK_10410 | -
rxn35549_c: 3-methyl-2-oxobutanoate dehydrogenase | TPP + H+ + 3-Methyl-2-oxobutanoate <-> CO2 + 2-Methyl-1-hydroxypropyl-TPP | cytosol | 1.2.4.4 | phm:PSMK_10410 | -